AGORA2 Sarcina nov ERR1022371: Heme synthesis
Organism: Sarcina nov ERR1022371
5 reactions and 5 genes.

reaction | equation | compartment | EC | gene rule | PMID
CPPPGO: Coproporphyrinogen Oxidase (O2 Required) | Coproporphyrinogen III + 2 proton + O2 -> 2 Carbon dioxide + 2 Water + Protoporphyrinogen IX | cytosol | 1.3.3.3 | ERR1022371.contigs.RAST.CDS.3005 | -
G1SAT: glutamate-1-semialdehyde aminotransferase | L-Glutamate 1-semialdehyde <-> 5-Amino-4-oxopentanoate | cytosol | 5.4.3.8 | ERR1022371.contigs.RAST.CDS.1006 | -
PPBNGS: Porphobilinogen Synthase | 2 5-Amino-4-oxopentanoate -> 2 Water + proton + Porphobilinogen | cytosol | 4.2.1.24 | ERR1022371.contigs.RAST.CDS.1005 | -
HMBS: Hydroxymethylbilane Synthase | Water + 4 Porphobilinogen -> Hydroxymethylbilane + 4 Ammonium | cytosol | 2.5.1.61, 4.3.1.8 | ERR1022371.contigs.RAST.CDS.1003 | -
UPP3S: Uroporphyrinogen-Iii Synthase | Hydroxymethylbilane -> Water + Uroporphyrinogen III | cytosol | 4.2.1.75 | ERR1022371.contigs.RAST.CDS.1004 | -

Genes: ERR1022371.contigs.RAST.CDS.3005, ERR1022371.contigs.RAST.CDS.1006, ERR1022371.contigs.RAST.CDS.1003, ERR1022371.contigs.RAST.CDS.1005, ERR1022371.contigs.RAST.CDS.1004